One subsystem of AGORA2 Streptococcus agalactiae str Gottschalk 1003A, a genome-scale metabolic model of Streptococcus agalactiae str Gottschalk 1003A, version 2.01: 20 reactions and 2 genes.

- chorismate → 4-hydroxybenzoate + Pyruvate in the cytosol. Chorismate pyruvate lyase (EC 4.1.3.40), no gene assigned.
- 4-hydroxybenzoate + all-trans-Octaprenyl diphosphate → 3-Octaprenyl-4-hydroxybenzoate + Diphosphate in the cytosol. Hydroxybenzoate octaprenyltransferase (EC 2.5.1.39), no gene assigned.
- 3-Octaprenyl-4-hydroxybenzoate + proton → 2-Octaprenylphenol + Carbon dioxide in the cytosol. Octaprenyl-hydroxybenzoate decarboxylase (EC 4.1.1.-), no gene assigned.
- 2-Octaprenylphenol + 2 ATP + 3 Water + Nicotinamide adenine dinucleotide → 2-Octaprenyl-6-hydroxyphenol + 2 ADP + 3 proton + Nicotinamide adenine dinucleotide - reduced + 2 hydrogenphosphate in the cytosol. 2-Octaprenylphenol hydroxylase (anaerobic), no gene assigned.
- 2-Octaprenyl-6-hydroxyphenol + S-Adenosyl-L-methionine → 2-Octaprenyl-6-methoxyphenol + S-Adenosyl-L-homocysteine + proton in the cytosol. 2-octaprenyl-6-hydroxyphenol methylase (EC 2.1.1.222, 2.1.1.64), no gene assigned.
- 2-Octaprenyl-6-methoxyphenol + 2 ATP + 3 Water + Nicotinamide adenine dinucleotide → 2-Octaprenyl-6-methoxy-1,4-benzoquinol + 2 ADP + 3 proton + Nicotinamide adenine dinucleotide - reduced + 2 hydrogenphosphate in the cytosol. 2-octaprenyl-6-methoxyphenol hydroxylase (anaerobic) (EC 1.14.13.-), no gene assigned.
- 2-Octaprenyl-6-methoxy-1,4-benzoquinol + S-Adenosyl-L-methionine → 2-Octaprenyl-3-methyl-6-methoxy- 1,4-benzoquinol + S-Adenosyl-L-homocysteine + proton in the cytosol. 2-Octaprenyl-6-methoxy-benzoquinol methylase (EC 2.1.1.201), no gene assigned.
- 2-Octaprenyl-3-methyl-6-methoxy- 1,4-benzoquinol + 2 ATP + 3 Water + Nicotinamide adenine dinucleotide → 2-Octaprenyl-3-methyl-5-hydroxy-6-methoxy-1,4-benzoquinol + 2 ADP + 3 proton + Nicotinamide adenine dinucleotide - reduced + 2 hydrogenphosphate in the cytosol. 2-Octaprenyl-3-methyl-6-methoxy-1,4-benzoquinol hydroxylase (anaerobic) (EC 1.14.13.-), no gene assigned.
- 2-Octaprenyl-3-methyl-5-hydroxy-6-methoxy-1,4-benzoquinol + S-Adenosyl-L-methionine → S-Adenosyl-L-homocysteine + proton + Ubiquinol-8 in the cytosol. 3-Dimethylubiquinonol 3-methyltransferase (EC 2.1.1.64), no gene assigned.
- S-Adenosyl-L-homocysteine + proton + Menaquinone 7 → 2-Demethylmenaquinone 7 + S-Adenosyl-L-methionine in the cytosol. S-adenosylmethione:2-demthylmenaquinone methyltransferase (menaquinone 7), reversed (EC 2.1.1.163), no gene assigned.
- 2-Demethylmenaquinone 7 + Carbon dioxide + Nicotinamide adenine dinucleotide - reduced + Diphosphate → 1,4-Dihydroxy-2-naphthoate + all-trans-Heptaprenyl diphosphate + Nicotinamide adenine dinucleotide in the cytosol. 1,4-dihydroxy-2-naphthoate polyprenyltransferase (EC 2.5.1.74), no gene assigned.
- 1,4-Dihydroxy-2-naphthoate + Phytyl diphosphate ⇌ Carbon dioxide + Demethylphylloquinone + proton + Diphosphate in the cytosol. 1,4-dihydroxy-2-naphthoate octaprenyltransferase (EC 2.5.1.74), encoded by QOR44_RS08485.
- 1,4-Dihydroxy-2-naphthoate + all-trans-Octaprenyl diphosphate → 2-Demethylmenaquinone 8 + Carbon dioxide + proton + Diphosphate in the cytosol. 1,4-dihydroxy-2-naphthoate octaprenyltransferase, encoded by 1154888.3.1786.peg.
- 2-Demethylmenaquinone 8 + S-Adenosyl-L-methionine → S-Adenosyl-L-homocysteine + proton + Menaquinone 8 in the cytosol. S-adenosylmethione:2-demthylmenaquinone methyltransferase (menaquinone 8), no gene assigned.
- 1,4-Dihydroxy-2-naphthoate + proton + all-trans-Octaprenyl diphosphate → 2-Demethylmenaquinol 8 + Carbon dioxide + Diphosphate in the cytosol. 1,4-dihydroxy-2-naphthoate octaprenyltransferase (EC 2.5.1.74), encoded by QOR44_RS08485.
- 2-Oxoglutarate + proton + Isochorismate ⇌ 2-Succinyl-6-hydroxy-2,4-cyclohexadiene-1-carboxylate + Carbon dioxide + Pyruvate in the cytosol. 2 succinyl 6 hydroxy 2 4 cyclohexadiene 1 carboxylate synthase (EC 4.2.99.20, 2.2.1.9), no gene assigned.
- 2-Succinyl-6-hydroxy-2,4-cyclohexadiene-1-carboxylate → Water + o-Succinylbenzoate in the cytosol. O-succinylbenzoate-CoA synthase (EC 4.2.1.-), no gene assigned.
- ATP + Coenzyme A + o-Succinylbenzoate → AMP + Diphosphate + O-Succinylbenzoyl-CoA in the cytosol. o-succinylbenzoate-CoA ligase (EC 6.2.1.26), no gene assigned.
- O-Succinylbenzoyl-CoA → Coenzyme A + 1,4-Dihydroxy-2-naphthoate in the cytosol. naphthoate synthase (EC 4.1.3.36), no gene assigned.
- chorismate ⇌ Isochorismate in the cytosol. isochorismate synthase (EC 5.4.99.6), no gene assigned.

Genes: QOR44_RS08485, 1154888.3.1786.peg

Subsystem: Ubiquinone and other terpenoid-quinone biosynthesis